Glycine, serine, alanine, and threonine metabolism in an organism or community that the file does not name
Subsystem of P_melaninogenica (behzadk/ParaGEM), a genome-scale metabolic model of an organism or community that the file does not name. It holds 3 reactions and 2 genes.
The model file names no subsystems; reactions are grouped by the subsystem or pathway that their identifiers have in BiGG, VMH, KEGG or MetaCyc, so a group may be only a fragment of its pathway.

1. Glycine C acetyltransferase  irreversible, EC 2.3.1.37
   L-2-Amino-3-oxobutanoate + Coenzyme A => Acetyl-CoA + Glycine  (cytosol)
   Genes: ADK95622_1

2. L-allo-Threonine Aldolase, EC 4.1.2.5
   L-Allo-threonine => Acetaldehyde + Glycine  (cytosol)
   Genes: ADK96087_1

3. Threonine aldolase, EC 4.1.2.5
   L-Threonine => Acetaldehyde + Glycine  (cytosol)
   Genes: ADK96087_1

Genes: ADK95622_1, ADK96087_1